Propanoate metabolism in Faecalicoccus pleomorphus
Subsystem of 1323.0 (lanl/friendlyNets), a genome-scale metabolic model of Faecalicoccus pleomorphus. It holds 5 reactions and 10 genes.
The model file names no subsystems; reactions are grouped by the subsystem or pathway that their identifiers have in BiGG, VMH, KEGG or MetaCyc, so a group may be only a fragment of its pathway.

1. propanoyl-CoA:formate C-propanoyltransferase (rxn04794_c0), EC 2.3.1.-, 2.3.1.54
   CoA + 2-Oxobutyrate <=> Formate + Propionyl-CoA  (cytosol)
   Genes: WP_117446235.1 or WP_117445585.1 or WP_117446574.1 or WP_117446638.1

2. propanoyl-CoA:phosphate propanoyltransferase (rxn00670_c0), EC 2.3.1.-, 2.3.1.222, 2.3.1.8
   Phosphate + Propionyl-CoA <=> Propionyl phosphate + CoA  (cytosol)
   Genes: WP_181965551.1

3. Propane-1,2-diol:NAD+ oxidoreductase (rxn01615_c0), EC 1.1.1.77
   1,2-Propanediol + NAD <=> L-Lactaldehyde + NADH + H+  (cytosol)
   Genes: WP_117447121.1

4. aldose reductase (methylglyoxal) (rxn01832_c0), EC 1.1.1.-
   2-Oxopropanal + NADPH + H+ <=> Acetol + NADP  (cytosol)
   Genes: WP_117445593.1 or WP_117446645.1 or WP_117446851.1

5. Propane-1,3-diol:NAD+ 1-oxidoreductase (rxn01710_c0), EC 1.1.1.1, 1.1.1.202
   Propanal + NADH + H+ <=> Optal + NAD  (cytosol)
   Genes: WP_117446079.1

Genes: WP_117446235.1, WP_117445585.1, WP_117446574.1, WP_117446638.1, WP_181965551.1, WP_117447121.1, WP_117445593.1, WP_117446645.1, WP_117446851.1, WP_117446079.1